Path2Models BMID000000142659: Fructose and mannose metabolism
Organism: Escherichia coli O83:H1 (strain NRG 857C / AIEC)
35 reactions and 77 genes.
The model assigns no subsystems; reactions are grouped by the KEGG pathway of their KEGG reaction, so a group may be only a fragment of its pathway. Arrows are two-way because the pipeline did not curate directions.

- D-fructofuranose 1,6-bisphosphate(4-) <-> D-glyceraldehyde 3-phosphate + glycerone phosphate in the intracellular. D-fructose-1,6-bisphosphate D-glyceraldehyde-3-phosphate-lyase (glycerone-phosphate-forming) (EC 4.1.2.13), encoded by NRG857_10645 or NRG857_14340 or NRG857_18185 or NRG857_18190 or MetaCyc_GI9V_1798_MONOMER or MetaCyc_GI9V_2301_MONOMER or MetaCyc_GI9V_2718_MONOMER or MetaCyc_GI9V_3506_MONOMER or MetaCyc_GI9V_3686_MONOMER or MetaCyc_GI9V_3934_MONOMER or MetaCyc_GI9V_2151_MONOMER or MetaCyc_GI9V_2906_MONOMER.
- glycerone phosphate <-> D-glyceraldehyde 3-phosphate in the intracellular. D-glyceraldehyde-3-phosphate aldose-ketose-isomerase (EC 5.3.1.1), encoded by NRG857_19565 or MetaCyc_GI9V_3976_MONOMER.
- D-glyceraldehyde + glycerone phosphate <-> D-fructofuranose 1-phosphate(2-) in the intracellular. D-Fructose 1-phosphate D-glyceraldehyde-3-phosphate-lyase (EC 4.1.2.13), encoded by NRG857_10645 or NRG857_14340 or NRG857_18185 or NRG857_18190 or MetaCyc_GI9V_2151_MONOMER or MetaCyc_GI9V_2906_MONOMER.
- 2 H(+) + Protein histidine + D-fructofuranose 1-phosphate(2-) <-> beta-D-fructofuranose + Protein N(pi)-phospho-L-histidine in the intracellular. Protein-N(pai)-phosphohistidine:sugar N(pai)-phosphotransferase (EC 2.7.1.69), encoded by NRG857_11000 or NRG857_11010 or NRG857_18195 or NRG857_18200 or NRG857_18205 or NRG857_21820.
- 2 H(+) + Protein histidine + D-sorbitol-6-phosphate <-> D-mannitol + Protein N(pi)-phospho-L-histidine in the intracellular. Protein-N(pai)-phosphohistidine:sugar N(pai)-phosphotransferase (EC 2.7.1.69), encoded by NRG857_14405 or NRG857_14410 or NRG857_17890.
- 2 H(+) + D-mannopyranose 6-phosphate(2-) + Protein histidine <-> D-mannopyranose + Protein N(pi)-phospho-L-histidine in the intracellular. Protein-N(pai)-phosphohistidine:sugar N(pai)-phosphotransferase (EC 2.7.1.69), encoded by NRG857_09085 or NRG857_09090 or NRG857_09095.
- 2 H(+) + D-glucitol 6-phosphate + Protein histidine <-> D-glucitol + Protein N(pi)-phospho-L-histidine in the intracellular. Protein-N(pai)-phosphohistidine:sugar N(pai)-phosphotransferase (EC 2.7.1.69), encoded by NRG857_13220 or NRG857_13225 or NRG857_13230.
- 2 H(+) + Protein histidine + L-sorbose 1-phosphate <-> L-sorbopyranose + Protein N(pi)-phospho-L-histidine in the intracellular. Protein-N(pai)-phosphohistidine:sugar N(pai)-phosphotransferase (EC 2.7.1.69), encoded by NRG857_20065 or NRG857_20070 or NRG857_20075 or NRG857_20080.
- H(+) + D-mannopyranose 6-phosphate(2-) + ADP <-> D-mannopyranose + ATP in the intracellular. ATP:D-mannose 6-phosphotransferase (EC 2.7.1.1, 2.7.1.7), encoded by NRG857_09085 or NRG857_09090 or NRG857_09095.
- alpha-D-glucose <-> beta-D-fructofuranose in the intracellular. alpha-D-Glucose aldose-ketose-isomerase (EC 5.3.1.5), encoded by NRG857_17750.
- H(+) + ADP + beta-D-fructofuranose 6-phosphate(2-) <-> beta-D-fructofuranose + ATP in the intracellular. ATP:D-fructose 6-phosphotransferase (EC 2.7.1.1, 2.7.1.4), encoded by NRG857_01850 or NRG857_18180.
- H(+) + ADP + D-fructofuranose 1-phosphate(2-) <-> beta-D-fructofuranose + ATP in the intracellular. ATP:D-fructose 1-phosphotransferase (EC 2.7.1.3), encoded by NRG857_11000 or NRG857_11010 or NRG857_18195 or NRG857_18200 or NRG857_18205 or NRG857_21820.
- H(+) + D-fructofuranose 1,6-bisphosphate(4-) + ADP <-> ATP + D-fructofuranose 1-phosphate(2-) in the intracellular. ATP:D-fructose-1-phosphate 6-phosphotransferase (EC 2.7.1.56), encoded by NRG857_11005 or MetaCyc_GI9V_2222_MONOMER.
- (S)-lactaldehyde + glycerone phosphate <-> L-rhamnulose 1-phosphate(2-) in the intracellular. L-Rhamnulose-1-phosphate lactaldehyde-lyase (EC 4.1.2.19), encoded by NRG857_19475 or MetaCyc_GI9V_3958_MONOMER.
- H(+) + L-rhamnulose 1-phosphate(2-) + ADP <-> L-rhamnulose + ATP in the intracellular. ATP:L-rhamnulose 1-phosphotransferase (EC 2.7.1.5), encoded by NRG857_19485 or MetaCyc_GI9V_3960_MONOMER.
- L-rhamnulose <-> L-rhamnopyranose in the intracellular. L-Rhamnose ketol-isomerase (EC 5.3.1.14), encoded by NRG857_19480 or MetaCyc_GI9V_3959_MONOMER.
- L-rhamnofuranose <-> L-rhamnopyranose in the intracellular. R02438, no gene assigned.
- (S)-lactaldehyde + glycerone phosphate <-> L-fuculose 1-phosphate(2-) in the intracellular. L-Fuculose-1-phosphate lactaldehyde-lyase (EC 4.1.2.17), encoded by NRG857_13715 or MetaCyc_GI9V_2778_MONOMER.
- H(+) + L-fuculose 1-phosphate(2-) + ADP <-> L-fuculose + ATP in the intracellular. ATP:L-fuculose 1-phosphotransferase (EC 2.7.1.51), encoded by NRG857_13730 or MetaCyc_GI9V_2781_MONOMER.
- L-fuculose <-> L-fucose in the intracellular. L-fucose aldose-ketose-isomerase (EC 5.3.1.25, 5.3.1.3), encoded by NRG857_13725 or MetaCyc_GI9V_2780_MONOMER.
- H(+) + D-fructofuranose 1,6-bisphosphate(4-) + ADP <-> ATP + beta-D-fructofuranose 6-phosphate(2-) in the intracellular. ATP:D-fructose-6-phosphate 1-phosphotransferase (EC 2.7.1.11), encoded by NRG857_08635 or NRG857_19550 or NRG857_19595 or NRG857_21525 or MetaCyc_GI9V_1750_MONOMER or MetaCyc_GI9V_3973_MONOMER.
- H2O + D-fructofuranose 1,6-bisphosphate(4-) <-> beta-D-fructofuranose 6-phosphate(2-) + phosphate in the intracellular. D-Fructose-1,6-bisphosphate 1-phosphohydrolase (EC 3.1.3.11), encoded by NRG857_19595 or NRG857_21525 or NRG857_08635 or NRG857_19550 or MetaCyc_GI9V_3982_MONOMER or MetaCyc_GI9V_4383_MONOMER.
- H(+) + NADH(2-) + beta-D-fructofuranose 6-phosphate(2-) <-> NAD(+) + D-sorbitol-6-phosphate in the intracellular. D-Mannitol-1-phosphate:NAD+ 5-oxidoreductase (EC 1.1.1.140, 1.1.1.17), encoded by NRG857_17895 or MetaCyc_GI9V_2683_MONOMER or MetaCyc_GI9V_4092_MONOMER.
- H(+) + NADH(2-) + beta-D-fructofuranose 6-phosphate(2-) <-> D-glucitol 6-phosphate + NAD(+) in the intracellular. D-sorbitol-6-phosphate:NAD 2-oxidoreductase (EC 1.1.1.140), encoded by NRG857_13235 or NRG857_20085.
- beta-D-fructofuranose 6-phosphate(2-) <-> D-mannopyranose 6-phosphate(2-) in the intracellular. D-mannose-6-phosphate aldose-ketose-isomerase (EC 5.3.1.8), encoded by NRG857_08080 or MetaCyc_GI9V_1637_MONOMER.
- alpha-D-mannose 1-phosphate(2-) <-> D-mannopyranose 6-phosphate(2-) in the intracellular. D-mannose 6-phosphate 1,6-phosphomutase (EC 5.4.2.8), encoded by NRG857_10415 or MetaCyc_GI9V_2105_MONOMER.
- H(+) + D-fructofuranose 1,6-bisphosphate(4-) + phosphate <-> diphosphate(3-) + beta-D-fructofuranose 6-phosphate(2-) in the intracellular. diphosphate:D-fructose-6-phosphate 1-phosphotransferase (EC 2.7.1.90), encoded by NRG857_08635 or NRG857_19550 or NRG857_19595 or NRG857_21525.
- H(+) + GTP + alpha-D-mannose 1-phosphate(2-) <-> diphosphate(3-) + GDP-alpha-D-mannose in the intracellular. GTP:alpha-D-mannose-1-phosphate guanylyltransferase (EC 2.7.7.13), encoded by NRG857_10420 or MetaCyc_GI9V_2106_MONOMER.
- H2O + GDP-4-dehydro-6-deoxy-alpha-D-mannose(2-) <-> GDP-alpha-D-mannose in the intracellular. GDP-mannose 4,6-hydro-lyase (GDP-4-dehydro-6-deoxy-D-mannose-forming) (EC 4.2.1.47), encoded by NRG857_10440 or MetaCyc_GI9V_2110_MONOMER.
- H(+) + GDP-alpha-D-mannose + phosphate <-> H(+) + GDP(2-) + alpha-D-mannose 1-phosphate(2-) in the intracellular. GDP:D-mannose-1-phosphate guanylyltransferase (EC 2.7.7.22), encoded by NRG857_10420.
- H(+) + 2-(alpha-D-mannosyl)-3-phosphonatoglycerate(3-) + GDP(2-) <-> H(+) + 3-phospho-D-glycerate + GDP-alpha-D-mannose in the intracellular. GDP-mannose:3-phosphoglycerate 3-a-D-mannosyltransferase (EC 2.4.1.217), no gene assigned.
- H(+) + GDP-4-dehydro-6-deoxy-alpha-D-mannose(2-) + NADPH <-> GDP-beta-L-fucose(2-) + NADP(+) in the intracellular. GDP-L-fucose:NADP+ 4-oxidoreductase (3,5-epimerizing) (EC 1.1.1.271), encoded by NRG857_10435 or MetaCyc_GI9V_2109_MONOMER.
- pyruvate + (S)-lactaldehyde <-> 2-dehydro-3-deoxy-L-rhamnonate in the intracellular. R02261 (EC 4.1.2.-), encoded by NRG857_11385.
- H2O + 2-dehydro-3-deoxy-L-rhamnonate <-> L-rhamnonate in the intracellular. L-Rhamnonate hydro-lyase (EC 4.2.1.90), encoded by NRG857_11395.
- 2-(alpha-D-mannosyl)-D-glycerate + phosphate <-> 2-(alpha-D-mannosyl)-3-phosphonatoglycerate(3-) + H2O in the intracellular. alpha-D-mannosyl-3-phosphoglycerate phosphohydrolase (EC 3.1.3.70), encoded by NRG857_09765 or MetaCyc_GI9V_1976_MONOMER.

Genes: NRG857_10645, NRG857_14340, NRG857_18185, NRG857_18190, MetaCyc_GI9V_1798_MONOMER, MetaCyc_GI9V_2301_MONOMER, MetaCyc_GI9V_2718_MONOMER, MetaCyc_GI9V_3506_MONOMER, MetaCyc_GI9V_3686_MONOMER, MetaCyc_GI9V_3934_MONOMER, MetaCyc_GI9V_2151_MONOMER, MetaCyc_GI9V_2906_MONOMER, NRG857_19565, MetaCyc_GI9V_3976_MONOMER, NRG857_08635, NRG857_19550, NRG857_19595, NRG857_21525, MetaCyc_GI9V_1750_MONOMER, MetaCyc_GI9V_3973_MONOMER, MetaCyc_GI9V_3982_MONOMER, MetaCyc_GI9V_4383_MONOMER, NRG857_11000, NRG857_11010, NRG857_18195, NRG857_18200, NRG857_18205, NRG857_21820, NRG857_17750, NRG857_14405, NRG857_14410, NRG857_17890, NRG857_09085, NRG857_09090, NRG857_09095, NRG857_01850, NRG857_18180, NRG857_17895, MetaCyc_GI9V_2683_MONOMER, MetaCyc_GI9V_4092_MONOMER, NRG857_08080, MetaCyc_GI9V_1637_MONOMER, NRG857_10415, MetaCyc_GI9V_2105_MONOMER, NRG857_10435, MetaCyc_GI9V_2109_MONOMER, NRG857_10440, MetaCyc_GI9V_2110_MONOMER, NRG857_10420, MetaCyc_GI9V_2106_MONOMER, NRG857_13235, NRG857_20085, NRG857_13220, NRG857_13225, NRG857_13230, NRG857_11005, MetaCyc_GI9V_2222_MONOMER, NRG857_19480, MetaCyc_GI9V_3959_MONOMER, NRG857_19485, MetaCyc_GI9V_3960_MONOMER, NRG857_19475, MetaCyc_GI9V_3958_MONOMER, NRG857_11395, NRG857_11385, NRG857_13730, MetaCyc_GI9V_2781_MONOMER, NRG857_13715, MetaCyc_GI9V_2778_MONOMER, NRG857_20065, NRG857_20070, NRG857_20075, NRG857_20080, NRG857_13725, MetaCyc_GI9V_2780_MONOMER, NRG857_09765, MetaCyc_GI9V_1976_MONOMER